SRR9205629.asm1 (Gibbons-Lab/2021_microbiome_course_data): Methylglyoxal Metabolism
Organism: an organism or community that the file does not name
7 reactions and 11 genes.
The model file names no subsystems; reactions are grouped by the subsystem or pathway that their identifiers have in BiGG, VMH, KEGG or MetaCyc, so a group may be only a fragment of its pathway.

1. Aminoacetone:oxygen oxidoreductase(deaminating)(flavin-containing) (AACTOOR), EC 1.4.3.21, 1.4.3.4, 1.4.3.6
   Aminoacetone + H2O + O2 → Hydrogen peroxide + Methylglyoxal + Ammonium  (cytosol)

2. Aldose reductase (methylglyoxal) (ALR2), EC 1.1.1.-
   H+ + Methylglyoxal + NADPH → Acetol cytosol + NADP+  (cytosol)
   Genes: k141_15_100 or k141_4_20 or k141_72_75 or k141_72_84 or k141_72_85 or k141_72_87 or k141_7_58

3. D-Lactaldehyde:NAD+ 1-oxidoreductase (LALDO2x), EC 1.1.1.78, 1.1.1.79
   H+ + Methylglyoxal + NADH → D-Lactaldehyde + NAD+  (cytosol)
   Genes: k141_72_85 or k141_7_58

4. Lacaldehyde reductase (R-propane-1,2-diol forming) (LCARR), EC 1.1.1.77
   H+ + D-Lactaldehyde + NADH ⇌ (R)-Propane-1,2-diol + NAD+  (cytosol)
   Genes: k141_52_181 or k141_72_85 or k141_7_58

5. Lactoylglutathione lyase (LGTHL), EC 4.4.1.5
   Reduced glutathione + Methylglyoxal → (R)-S-Lactoylglutathione  (cytosol)
   Genes: k141_67_83

6. Hydroxyacylglutathione hydrolase (GLYOX), EC 3.1.2.6
   H2O + (R)-S-Lactoylglutathione → Reduced glutathione + H+ + D-Lactate  (cytosol)
   Genes: k141_72_129

7. Methylglyoxal synthase (MGSA), EC 4.2.3.3
   Dihydroxyacetone phosphate → Methylglyoxal + Phosphate  (cytosol)
   Genes: k141_23_26 (can also be spontaneous)

Genes: k141_15_100, k141_4_20, k141_72_75, k141_72_84, k141_72_85, k141_72_87, k141_7_58, k141_72_129, k141_52_181, k141_67_83, k141_23_26